AGORA2 Helicobacter pylori Rif1: Propanoate metabolism
Organism: Helicobacter pylori Rif1
6 reactions and 11 genes.
Reactions are grouped by the subsystem they have in other AGORA2 strains.

1. Acetate Coenzyme A Ligase (ADP-Forming) (ACCOAL), EC 6.2.1.13
   ATP + CoA + Propionate → ADP + phosphate + Propanoyl-CoA  (cytoplasm)
   Genes: unknown gene and (C695_RS05370 or WP_001175410.1)
   MetaNetX MNXR95221

2. Phosphate acetyltransferase (PTA2), EC 2.3.1.8
   phosphate + Propanoyl-CoA → CoA + Propanoyl phosphate  (cytoplasm)
   Genes: C695_RS04615 or C695_RS04620 or C695_RS04605 or C695_RS04610
   MetaNetX MNXR4501

3. S 2 Methyl 3 oxopropanoyl CoA pyruvate carboxyltransferase (PYRCT)
   (S)-methylmalonyl-CoA(5-) + Pyruvate ⇌ Oxaloacetate + Propanoyl-CoA  (cytoplasm)
   Genes: WP_001124546.1 or C695_RS05570
   MetaNetX MNXR84576

4. Malonyl CoA pyruvate carboxytransferase (MALCOAPYRCT)
   Malonyl-CoA + Pyruvate ⇌ Acetyl-CoA + Oxaloacetate  (cytoplasm)
   Genes: C695_RS05570 or WP_001124546.1
   MetaNetX MNXR14578

5. (S)-Methylmalonyl-CoA hydrolase (MMCOAH)
   H2O + (S)-methylmalonyl-CoA(5-) ⇌ Methylmalonate + CoA + H+  (cytoplasm)
   Genes: C695_RS04525
   MetaNetX MNXR84987

6. 3-Oxopropanoate:NADP+ oxidoreductase (decarboxylating, CoA-acetylating) (MMSAD5)
   CoA + 3-oxopropanoate + NADP+ ⇌ H+ + Malonyl-CoA + NADPH  (cytoplasm)
   Genes: WP_000860874.1 or C695_RS06110
   MetaNetX MNXR8994

Genes: C695_RS05370, WP_001175410.1, C695_RS05570, WP_001124546.1, C695_RS04525, WP_000860874.1, C695_RS06110, C695_RS04615, C695_RS04620, C695_RS04605, C695_RS04610